# Histidine metabolism - Psychrobacter sp. P11G5
KEGG pathway psyg00340
Organism: Psychrobacter sp. P11G5 (Prokaryotes > Bacteria > other Gammaproteobacteria > Psychrobacter)
The steps and any description are KEGG's general ones. This genome's genes are matched to them by orthology.
Class: Metabolism > Amino acid metabolism

Histidine biosynthesis, PRPP => histidine (module M00026, complete in this genome):
1) 5-Phospho-alpha-D-ribose 1-diphosphate <=> 1-(5-Phospho-D-ribosyl)-ATP. 1-(5-Phospho-D-ribosyl)-ATP + Diphosphate <=> ATP + 5-Phospho-alpha-D-ribose 1-diphosphate (R01071, EC 2.4.2.17). Catalysed by ATP phosphoribosyltransferase: hisG (AK825_12510); ATP phosphoribosyltransferase regulatory subunit: AK825_04740.
2) 1-(5-Phospho-D-ribosyl)-ATP => Phosphoribosyl-AMP. 1-(5-Phospho-D-ribosyl)-ATP + H2O <=> Phosphoribosyl-AMP + Diphosphate (R04035, EC 3.6.1.31). Catalysed by phosphoribosyl-AMP cyclohydrolase / phosphoribosyl-ATP pyrophosphohydrolase: AK825_13060.
3) Phosphoribosyl-AMP => 5-(5-Phospho-D-ribosylaminoformimino)-1-(5-phosphoribosyl)-imidazole-4-carboxamide. Phosphoribosyl-AMP + H2O <=> 5-(5-Phospho-D-ribosylaminoformimino)-1-(5-phosphoribosyl)-imidazole-4-carboxamide (R04037, EC 3.5.4.19). Catalysed by phosphoribosyl-AMP cyclohydrolase / phosphoribosyl-ATP pyrophosphohydrolase: AK825_13060.
4) 5-(5-Phospho-D-ribosylaminoformimino)-1-(5-phosphoribosyl)-imidazole-4-carboxamide <=> N-(5'-Phospho-D-1'-ribulosylformimino)-5-amino-1-(5''-phospho-D-ribosyl)-4-imidazolecarboxamide (R04640, EC 5.3.1.16). Catalysed by phosphoribosylformimino-5-aminoimidazole carboxamide ribotide isomerase: AK825_13745.
5) N-(5'-Phospho-D-1'-ribulosylformimino)-5-amino-1-(5''-phospho-D-ribosyl)-4-imidazolecarboxamide => D-erythro-1-(Imidazol-4-yl)glycerol 3-phosphate. N-(5'-Phospho-D-1'-ribulosylformimino)-5-amino-1-(5''-phospho-D-ribosyl)-4-imidazolecarboxamide + L-Glutamine <=> D-erythro-1-(Imidazol-4-yl)glycerol 3-phosphate + 1-(5'-Phosphoribosyl)-5-amino-4-imidazolecarboxamide + L-Glutamate (R04558, EC 4.3.2.10). Catalysed by imidazole glycerol-phosphate synthase subunit HisF: AK825_13480; imidazole glycerol-phosphate synthase subunit HisH: hisH (AK825_13840).
6) D-erythro-1-(Imidazol-4-yl)glycerol 3-phosphate => 3-(Imidazol-4-yl)-2-oxopropyl phosphate. D-erythro-1-(Imidazol-4-yl)glycerol 3-phosphate <=> 3-(Imidazol-4-yl)-2-oxopropyl phosphate + H2O (R03457, EC 4.2.1.19). Catalysed by imidazoleglycerol-phosphate dehydratase: AK825_13845.
7) 3-(Imidazol-4-yl)-2-oxopropyl phosphate <=> L-Histidinol phosphate. L-Histidinol phosphate + 2-Oxoglutarate <=> 3-(Imidazol-4-yl)-2-oxopropyl phosphate + L-Glutamate (R03243, EC 2.6.1.9). Catalysed by histidinol-phosphate aminotransferase: AK825_06685, AK825_09675, AK825_09680, AK825_12500.
8) L-Histidinol phosphate => L-Histidinol. L-Histidinol phosphate + H2O <=> L-Histidinol + Orthophosphate (R03013, EC 3.1.3.15). Catalysed by histidinol-phosphatase: AK825_04455.
9) L-Histidinol => L-Histidinal. L-Histidinol + NAD+ <=> L-Histidinal + NADH + H+ (R03012, EC 1.1.1.23). Catalysed by histidinol dehydrogenase: AK825_12505.
10) L-Histidinal => L-Histidine. L-Histidinal + H2O + NAD+ <=> L-Histidine + NADH + H+ (R01163, EC 1.1.1.23). Catalysed by histidinol dehydrogenase: AK825_12505.

Histidine degradation, histidine => N-formiminoglutamate => glutamate (module M00045, complete in this genome):
1) L-Histidine => Urocanate. L-Histidine <=> Urocanate + Ammonia (R01168, EC 4.3.1.3). Catalysed by histidine ammonia-lyase: AK825_10270.
2) Urocanate => 4-Imidazolone-5-propanoate. 4-Imidazolone-5-propanoate <=> Urocanate + H2O (R02914, EC 4.2.1.49). Catalysed by urocanate hydratase: AK825_10260.
3) 4-Imidazolone-5-propanoate => N-Formimino-L-glutamate. 4-Imidazolone-5-propanoate + H2O <=> N-Formimino-L-glutamate (R02288, EC 3.5.2.7). Catalysed by imidazolonepropionase: AK825_10280.
4) N-Formimino-L-glutamate => N-Formyl-L-glutamate. Reaction R02286. No gene is listed for this step.
5) N-Formyl-L-glutamate => L-Glutamate. Reaction R00525. No gene is listed for this step.
* Alternative to steps 4-5: N-Formimino-L-glutamate => L-Glutamate. N-Formimino-L-glutamate + H2O <=> L-Glutamate + Formamide (R02285, EC 3.5.3.8). Catalysed by formiminoglutamase: AK825_10275.

Further reactions:
* L-Glutamate + L-Cysteine => gamma-L-Glutamyl-L-cysteine. ATP + L-Glutamate + L-Cysteine <=> ADP + Orthophosphate + gamma-L-Glutamyl-L-cysteine (R00894, EC 6.3.2.2). Catalysed by glutamate---cysteine ligase: AK825_00215.
* Imidazole-4-acetaldehyde => Imidazole-4-acetate. Imidazole-4-acetaldehyde + NAD+ + H2O <=> Imidazole-4-acetate + NADH + H+ (R04065, EC 1.2.1.3). Catalysed by aldehyde dehydrogenase (NAD+): AK825_05750, AK825_07095.
* N-Methylhistamine => Methylimidazole acetaldehyde. N-Methylhistamine + H2O + Oxygen <=> Methylimidazole acetaldehyde + Ammonia + Hydrogen peroxide (R04674, EC 1.4.3.4). Catalysed by monoamine oxidase: AK825_07720, AK825_07735.

Modules complete in this genome:
* Histidine biosynthesis, PRPP => histidine (M00026)
* Histidine degradation, histidine => N-formiminoglutamate => glutamate (M00045)
